Histidine metabolism in an organism or community that the file does not name
Subsystem of YT_bin_22_pep (JianfengLiu1/Biohydrogen_GEMs_iMeta), a genome-scale metabolic model of an organism or community that the file does not name. It holds 16 reactions and 12 genes.
The model file names no subsystems; reactions are grouped by the subsystem or pathway that their identifiers have in BiGG, VMH, KEGG or MetaCyc, so a group may be only a fragment of its pathway.

1. N Formyl L glutamate amidohydrolase (NFORGLUAH2)
   N-Formyl-L-glutamate + H2O => Formate + L-Glutamate + H+  (cytosol)

2. Histidinol-phosphate transaminase (HSTPT), EC 2.6.1.9
   L-Glutamate + 3-(Imidazol-4-yl)-2-oxopropyl phosphate => 2-Oxoglutarate + L-Histidinol phosphate  (cytosol)
   Genes: YT_bin_22_GM000306
   Rhea 23744, 23745; KEGG R03243; MetaNetX MNXR95852

3. Histidinol-phosphatase (HISTP), EC 3.1.3.15
   H2O + L-Histidinol phosphate => L-Histidinol + Phosphate  (cytosol)
   Genes: YT_bin_22_GM000305 or YT_bin_22_GM002565
   Rhea 14465, 14466; KEGG R03013; MetaNetX MNXR100642

4. Histidinol dehydrogenase, cytosol (HDH), EC 1.1.1.23
   H2O + L-Histidinol + 2 NAD+ => 3 H+ + L-Histidine + 2 NADH  (cytosol)
   Genes: YT_bin_22_GM000615
   Rhea 20641, 20642; KEGG R01158; MetaNetX MNXR100587

5. Histidase r (HISDr), EC 4.3.1.3
   L-Histidine => Ammonium + Urocanate  (cytosol)
   Genes: YT_bin_22_GM000343
   Rhea 21232, 21233; KEGG R01168; MetaNetX MNXR100639

6. Urocanase (URCN), EC 4.2.1.49
   H2O + Urocanate => 4-Imidazolone-5-propanoate  (cytosol)
   Genes: YT_bin_22_GM001670
   Rhea 13101, 13102; KEGG R02914; MetaNetX MNXR105150

7. Imidazolonepropionase (IZPN), EC 3.5.2.7
   4-Imidazolone-5-propanoate + H2O => N-Formimidoyl-L-glutamate  (cytosol)
   Genes: YT_bin_22_GM002534
   Rhea 23660, 23661; KEGG R02288; MetaNetX MNXR100896

8. Formimidoyltransferase cyclodeaminase (GluForTx), EC 2.1.2.5, 4.3.1.4
   N-Formimidoyl-L-glutamate + 5,6,7,8-Tetrahydrofolate => 5-Formiminotetrahydrofolate + L-Glutamate  (cytosol)
   Genes: YT_bin_22_GM003524
   Rhea 15097, 15098; KEGG R02287; MetaNetX MNXR100281

9. Histidinol dehydrogenase (HISTD), EC 1.1.1.23
   H2O + L-Histidinol + 2 NAD+ => 3 H+ + L-Histidine + 2 NADH  (cytosol)
   Genes: YT_bin_22_GM000615
   Rhea 20641, 20642; KEGG R01158; MetaNetX MNXR100587

10. Phosphoribosylpyrophosphate synthetase (PRPPS), EC 2.7.6.1
   ATP + Alpha-D-Ribose 5-phosphate <=> AMP + H+ + 5-Phospho-alpha-D-ribose 1-diphosphate  (cytosol)
   Genes: YT_bin_22_GM002259
   MetaNetX MNXR103215

11. ATP phosphoribosyltransferase (ATPPRT), EC 2.4.2.17
   ATP + 5-Phospho-alpha-D-ribose 1-diphosphate => Diphosphate + 1-(5-Phosphoribosyl)-ATP  (cytosol)
   Genes: YT_bin_22_GM000614
   Rhea 18473, 18474; KEGG R01071; MetaNetX MNXR96132

12. Phosphoribosyl-ATP pyrophosphatase (PRATPP), EC 3.6.1.31
   H2O + 1-(5-Phosphoribosyl)-ATP => H+ + Diphosphate + 1-(5-Phosphoribosyl)-AMP  (cytosol)
   Genes: YT_bin_22_GM000405
   Rhea 22828, 22829; KEGG R04035; MetaNetX MNXR103155

13. Phosphoribosyl-AMP cyclohydrolase (PRAMPC), EC 3.5.4.19
   H2O + 1-(5-Phosphoribosyl)-AMP => 1-(5-Phosphoribosyl)-5-[(5-phosphoribosylamino)methylideneamino]imidazole-4-carboxamide  (cytosol)
   Genes: YT_bin_22_GM000405
   Rhea 20049, 20050; KEGG R04037; MetaNetX MNXR103154

14. 1-(5-phosphoribosyl)-5-[(5-phosphoribosylamino)methylideneamino)imidazole-4-carboxamide isomerase (PRMICI), EC 5.3.1.16
   1-(5-Phosphoribosyl)-5-[(5-phosphoribosylamino)methylideneamino]imidazole-4-carboxamide <=> 5-[(5-phospho-1-deoxyribulos-1-ylamino)methylideneamino]-1-(5-phosphoribosyl)imidazole-4-carboxamide  (cytosol)
   Genes: YT_bin_22_GM000304
   Rhea 15469, 15470; KEGG R04640; MetaNetX MNXR103169

15. Imidazole-glycerol-3-phosphate synthase (IG3PS), EC 2.4.2.-, 4.1.3.-
   L-Glutamine + 5-[(5-phospho-1-deoxyribulos-1-ylamino)methylideneamino]-1-(5-phosphoribosyl)imidazole-4-carboxamide => 5-Amino-1-(5-Phospho-D-ribosyl)imidazole-4-carboxamide + D-erythro-1-(Imidazol-4-yl)glycerol 3-phosphate + L-Glutamate + H+  (cytosol)
   Rhea 24793, 24794; KEGG R04558; MetaNetX MNXR100811

16. Imidazoleglycerol-phosphate dehydratase (IGPDH), EC 4.2.1.19
   D-erythro-1-(Imidazol-4-yl)glycerol 3-phosphate => H2O + 3-(Imidazol-4-yl)-2-oxopropyl phosphate  (cytosol)
   Genes: YT_bin_22_GM000305
   Rhea 11040, 11041; KEGG R03457; MetaNetX MNXR100813

Genes: YT_bin_22_GM000614, YT_bin_22_GM003524, YT_bin_22_GM000615, YT_bin_22_GM000343, YT_bin_22_GM000305, YT_bin_22_GM002565, YT_bin_22_GM000306, YT_bin_22_GM002534, YT_bin_22_GM000405, YT_bin_22_GM000304, YT_bin_22_GM002259, YT_bin_22_GM001670